# Vancomycin resistance - Klebsiella pneumoniae JM45
KEGG pathway kpj01502
Organism: Klebsiella pneumoniae JM45 (Prokaryotes > Bacteria > Enterobacteria > Klebsiella)
Derived from the reference map by orthology, which does not show that the pathway is active here.
Class: Human Diseases > Drug resistance: antimicrobial

## Genes
N559_4089: D-alanylalanine synthetase [K01921; EC 6.3.2.4]
N559_4333: D-ala D-ala ligase protein [K01921; EC 6.3.2.4]
N559_1958: alanine racemase [K01775; EC 5.1.1.1]
N559_4858: alanine racemase [K01775; EC 5.1.1.1]
N559_4340: UDP-N-acetylmuramoyl-tripeptide--D-alanyl-D-alanine ligase [K01929; EC 6.3.2.10]
N559_4339: phospho-N-acetylmuramoyl-pentapeptide-transferase [K01000; EC 2.7.8.13]
N559_4336: undecaprenyldiphospho-muramoylpentapeptide beta-N-acetylglucosaminyltransferase [K02563; EC 2.4.1.227]
